One subsystem of Path2Models BMID000000140429, a genome-scale metabolic model of Streptococcus pneumoniae (strain Hungary19A-6): 1 reaction and 4 genes.
The model assigns no subsystems; reactions are grouped by the KEGG pathway of their KEGG reaction, so a group may be only a fragment of its pathway. Arrows are two-way because the pipeline did not curate directions.

reaction | equation | compartment | EC | gene rule | PMID
sedoheptulose-7-phosphate:D-glyceraldehyde-3-phosphate glycolaldehydetransferase | sedoheptulose 7-phosphate(2-) + 1-deoxy-1-imino-D-erythrose 4-phosphate ⇌ 3-amino-3-deoxy-D-fructose 6-phosphate + D-ribose 5-phosphate | intracellular | 2.2.1.-, 2.2.1.1 | SPH_1729 or SPH_2183 or SPH_2319 or SPH_2320 | -

Genes: SPH_1729, SPH_2183, SPH_2319, SPH_2320

Subsystem: Biosynthesis of ansamycins